One subsystem of 141 (SBRG/bigg_models), a genome-scale metabolic model of an organism or community that the file does not name: 22 reactions and 32 genes.

1. Enolase, EC 4.2.1.11
   D-Glycerate 2-phosphate ⇌ H2O + Phosphoenolpyruvate  (cytosol)
   Genes: ECOK1_3153

2. Pyruvate kinase, EC 2.7.1.40
   H+ + Phosphoenolpyruvate + ADP → Pyruvate + ATP  (cytosol)
   Genes: ECOK1_1973 or ECOK1_1796

3. Pyruvate dehydrogenase, EC 1.2.1, 1.2.1.51, 1.2.4.1
   NAD+ + CoA + Pyruvate → NADH + Acetyl-CoA + CO2  (cytosol)
   Genes: ECOK1_0116 and ECOK1_0117 and ECOK1_0118

4. Phosphoenolpyruvate synthase, EC 2.7.9.2
   Pyruvate + ATP + H2O → AMP + Phosphate + 2 H+ + Phosphoenolpyruvate  (cytosol)
   Genes: ECOK1_1822

5. Glucose-1-phosphatase, EC 3.1.3.10
   H2O + D-Glucose 1-phosphate → D-Glucose + Phosphate  (periplasm)
   Genes: ECOK1_1054

6. Phosphoglycerate mutase, EC 5.4.2.1, 5.4.2.11, 5.4.2.12
   D-Glycerate 2-phosphate ⇌ 3-Phospho-D-glycerate  (cytosol)
   Genes: ECOK1_4056 or ECOK1_4966 or ECOK1_0755

7. Phosphoglycerate kinase, EC 2.7.2.3
   3-Phospho-D-glycerate + ATP ⇌ ADP + 3-Phospho-D-glyceroyl phosphate  (cytosol)
   Genes: ECOK1_3309

8. Glyceraldehyde-3-phosphate dehydrogenase, EC 1.2.1.12, 1.2.1.59
   NAD+ + Phosphate + Glyceraldehyde 3-phosphate ⇌ H+ + 3-Phospho-D-glyceroyl phosphate + NADH  (cytosol)
   Genes: ECOK1_1898

9. Fructose 6-phosphate aldolase, EC 4.1.2
   D-Fructose 6-phosphate ⇌ Glyceraldehyde 3-phosphate + Dihydroxyacetone  (cytosol)
   Genes: ECOK1_0827 or ECOK1_4419

10. Fructose-bisphosphate aldolase, EC 4.1.2.13
   D-Fructose 1,6-bisphosphate ⇌ Glyceraldehyde 3-phosphate + Dihydroxyacetone phosphate  (cytosol)
   Genes: ECOK1_2326 or ECOK1_1892 or ECOK1_3308

11. Triose-phosphate isomerase, EC 5.3.1.1
   Dihydroxyacetone phosphate ⇌ Glyceraldehyde 3-phosphate  (cytosol)
   Genes: ECOK1_4387

12. Fructose-bisphosphatase, EC 3.1.3.11
   D-Fructose 1,6-bisphosphate + H2O → Phosphate + D-Fructose 6-phosphate  (cytosol)
   Genes: ECOK1_4393 or ECOK1_4747 or yggF

13. Phosphofructokinase, EC 2.7.1.11
   ATP + D-Fructose 6-phosphate → D-Fructose 1,6-bisphosphate + ADP + H+  (cytosol)
   Genes: ECOK1_4384 or ECOK1_1844

14. Glucose-6-phosphate isomerase, EC 5.3.1.9
   D-Glucose 6-phosphate ⇌ D-Fructose 6-phosphate  (cytosol)
   Genes: ECOK1_4510

15. Glucose-6-phosphate phosphatase, EC 3.1.3.58, 3.1.3.9
   H2O + D-Glucose 6-phosphate → Phosphate + D-Glucose  (cytosol)
   Genes: ECOK1_0824

16. Hexokinase (D-glucose:ATP), EC 2.7.1.1, 2.7.1.2
   ATP + D-Glucose → ADP + D-Glucose 6-phosphate + H+  (cytosol)
   Genes: ECOK1_2704

17. 1,4-alpha-glucan branching enzyme (glycogen -> bglycogen), EC 2.4.1.18
   Glycogen → branching glycogen  (cytosol)
   Genes: ECOK1_3857

18. Glycogen phosphorylase, EC 2.4.1.1
   Phosphate + branching glycogen → D-Glucose 1-phosphate  (cytosol)
   Genes: ECOK1_3832

19. Glucose-1-phosphate adenylyltransferase, EC 2.7.7.27
   H+ + D-Glucose 1-phosphate + ATP → ADPglucose + Diphosphate  (cytosol)
   Genes: ECOK1_3855

20. Glycogen synthase (ADPGlc), EC 2.4.1.21
   ADPglucose → Glycogen + ADP + H+  (cytosol)
   Genes: ECOK1_3854

21. Glycogen phosphorylase
   Phosphate + Glycogen → D-Glucose 1-phosphate  (cytosol)
   Genes: ECOK1_3832

22. Glycogen debranching enzyme (bglycogen -> glycogen), EC 2.4.1.18
   branching glycogen → Glycogen  (cytosol)
   Genes: ECOK1_3856

Subsystem: Glycolysis/Gluconeogenesis